One subsystem of AGORA2 Escherichia coli KTE218, a genome-scale metabolic model of Escherichia coli KTE218, version 2.01: 13 reactions and 8 genes.

1. N-Acetyl-D-galactosaminyl-(N-acetylneuraminyl)-D-galactosyl-D-glucosylceramide Hydrolase
   N-Acetyl-D-galactosaminyl-1,4-beta-N-acetylneuraminyl-2,3-alpha-D- galactosyl-1,4-beta-D-glucosylceramide + H2O <=> N-acetylneuraminate + GA2  (cytosol)
   Genes: WP_000871498.1

2. (N-Acetylneuraminyl)-D-galactosyl-D-glucosylceramide hydrolase
   beta-D-Galactosyl-1,4-beta-D-glucosylceramide + N-acetylneuraminate <=> alpha-N-acetylneuraminosyl-(2->3)-beta-D-galactosyl-(1->4)-beta-D-glucosylceramide(1-) + H2O  (cytosol)
   Genes: WP_000871498.1

3. beta-D-Galactosyl-1,4-beta-D-glucosylceramide galactohydrolase
   beta-D-Galactosyl-1,4-beta-D-glucosylceramide + H2O <=> D-Galactose + D-glucosyl-N-acylsphingosine  (cytosol)
   Genes: WP_000177874.1 or A17A_RS17175

4. beta-D-Galactosyl-1,4-beta-D-glucosylceramide galactohydrolase
   beta-D-Galactosyl-1,4-beta-D-glucosylceramide + H2O <=> beta D-Galactose + D-glucosyl-N-acylsphingosine  (cytosol)
   Genes: WP_000177874.1 or A17A_RS17175

5. Phosphatidate Phosphatase, EC 3.1.3.4
   ceramide 1-phosphate(2-) + H2O => N-acylsphingosine + phosphate  (cytosol)
   Genes: WP_001298457.1

6. Sphingomyelin Synthase (Homo Sapiens)
   N-acylsphingosine + Phosphatidylcholine => diglyceride + sphingomyelin betaine  (cytosol)
   Genes: WP_000461633.1
   MetaNetX MNXR104453

7. Sphingomyelin Phosphodiesterase, EC 3.1.4.12
   H2O + sphingomyelin betaine => choline phosphate(1-) + N-acylsphingosine + H+  (cytosol)
   Genes: A17A_RS19985

8. S-Adenosyl-L-Methionine:Phosphodimethylethanolamine N-Methyltransferase, EC 2.1.1.103
   Phosphodimethylethanolamine + S-Adenosyl-L-methionine <=> S-Adenosyl-L-homocysteine + choline phosphate(1-)  (cytosol)
   Genes: WP_000139096.1
   KEGG R06869; MetaNetX MNXR105386

9. S-Adenosyl-L-Methionine:Methylethanolamine Phosphate N-Methyltransferase, EC 2.1.1.103
   N-methylethanolaminium phosphate(1-) + S-Adenosyl-L-methionine <=> Phosphodimethylethanolamine + S-Adenosyl-L-homocysteine + 2 H+  (cytosol)
   Genes: WP_000139096.1
   KEGG R06868; MetaNetX MNXR105385

10. Phosphatidate Phosphatase, EC 3.1.3.4
   H2O + sphingosine 1-phosphate(1-) => phosphate + sphingosine(1+)  (cytosol)
   Genes: WP_001298457.1

11. Sialidase, Cytosol (Neu2)
   N-acetylneuraminosyl-D-galactosyl-N-acetyl-D-galactosaminyl-(N-acetylneuraminosyl)-D-galactosyl-D-glucosylceramide dianion + H2O => N-acetylneuraminate + ganglioside GM1  (cytosol)
   Genes: WP_000871498.1

12. Serine C-Palmitoyltransferase, EC 2.3.1.50
   H+ + Palmitoyl-CoA (n-C16:0CoA) + L-serine => (2S)-1-hydroxy-3-oxooctadecan-2-aminium + CO2 + CoA  (cytosol)
   Genes: WP_000184858.1
   KEGG R01281; MetaNetX MNXR104347

13. 3-Sn-Phosphatidate Phosphohydrolase Sphingolipid Metabolism, EC 3.1.3.4
   H2O + (2S,3R)-2-azaniumyl-3-hydroxyoctadecyl phosphate => phosphate + sphinganine(1+)  (cytosol)
   Genes: WP_001298457.1

Subsystem: Sphingolipid metabolism